One subsystem of Mycoplasma_pneumoniae_M129_SEED_model (dengxiao01/model_contorl), a genome-scale metabolic model of Mycoplasmoides pneumoniae M129: 1 reaction.
The model file names no subsystems; reactions are grouped by the subsystem or pathway that their identifiers have in BiGG, VMH, KEGG or MetaCyc, so a group may be only a fragment of its pathway.

Boundary reactions, extracellular region, both ways: diphosphate.

Subsystem: Transport, Outer Membrane